Organism: Rattus norvegicus
Category: Metabolite Pathway / Metabolic
Propagated by homology from SMP0016232

Summary:
A triglyceride (TG, triacylglycerol, TAG, or triacylglyceride) is an ester derived from glycerol and three fatty acids. Triglycerides are the main constituents of body fat in humans and other animals, as well as vegetable fat. They are also present in the blood to enable the bidirectional transference of adipose fat and blood glucose from the liver, and are a major component of human skin oils (Wikipedia). De novo biosynthesis of triglycerides is also known as the phosphatidic acid pathway, and it is mainly associated with the liver and adipose tissue. All membrane-localized enzymes are coloured dark green in the image. First, dihydroxyacetone phosphate (or glycerone phosphate) from glycolysis is used by the cytosolic enzyme glycerol-3-phosphate dehydrogenase [NAD(+)] to synthesize sn-glycerol 3-phosphate. Second, the mitochondrial outer membrane enzyme glycerol-3-phosphate acyltransferase esterifies an acyl-group to the sn-1 position of sn-glycerol 3-phosphate to form 1-acyl-sn-glycerol 3-phosphate (lysophosphatidic acid or LPA). The next three steps are localized to the endoplasmic reticulum membrane. The enzyme 1-acyl-sn-glycerol-3-phosphate acyltransferase converts LPA into phosphatidic acid (1,2-diacyl-sn-glycerol 3-phosphate) by esterifying an acyl-group to the sn-2 position of the glycerol backbone. Next, magnesium-dependent phosphatidate phosphatase catalyzes the conversion of phosphatidic acid into diacylglycerol. Last, the enzyme diacylglycerol O-acyltransferase synthesizes triacylglycerol from diacylglycerol and a fatty acyl-CoA.

Steps:
1. NADH + Dihydroxyacetone phosphate + Hydrogen Ion => NAD + Glycerol 3-phosphate; catalyst: Glycerol-3-phosphate dehydrogenase [NAD(+)], cytoplasmic (Gpd1l)
2. Tetradecanoyl-CoA + Glycerol 3-phosphate => Coenzyme A + LPA(14:0/0:0); catalyst: Glycerol-3-phosphate acyltransferase 2, mitochondrial (Gpat2)
3. Transport: LPA(14:0/0:0) [Mitochondrial Outer Membrane] => LPA(14:0/0:0) [Endoplasmic Reticulum Membrane]
4. Pentadecanoyl-CoA + LPA(14:0/0:0) => Coenzyme A + PA(14:0/15:0); catalyst: 1-acylglycerol-3-phosphate O-acyltransferase 1
5. Water + PA(14:0/15:0) => DG(14:0/15:0/0:0) + Phosphate; catalyst: Lipin 2
6. Gondoyl-CoA + DG(14:0/15:0/0:0) => Coenzyme A + TG(14:0/15:0/20:1(11Z)); catalyst: Diacylglycerol O-acyltransferase (Dgat1)

Linked pathways:
Glycolysis via Dihydroxyacetone phosphate

Proteins:
Glycerol-3-phosphate dehydrogenase [NAD(+)] (Gpd1l, D3ZAP9); Glycerol-3-phosphate acyltransferase 2, mitochondrial (Gpat2, D3ZI76); 1-acylglycerol-3-phosphate O-acyltransferase 1; Lipin 2; Diacylglycerol O-acyltransferase 1 (Dgat1, Q9ERM3)

Metabolites:
Coenzyme A; DG(14:0/15:0/0:0); Dihydroxyacetone phosphate; Glycerol 3-phosphate; Gondoyl-CoA; Hydrogen Ion; LPA(14:0/0:0); NAD; NADH; PA(14:0/15:0); Pentadecanoyl-CoA; Phosphate; TG(14:0/15:0/20:1(11Z)); Tetradecanoyl-CoA; Water

References:
PMID 15057822, PMID 22673903

Pathway: De Novo Triacylglycerol Biosynthesis TG(14:0/15:0/20:1(11Z)) (SMP0087983, PW089002)